Pathway: Metabolic pathways - Coprococcus eutactus (part 2 of 4)
KEGG pathway cev01100
Organism: Coprococcus eutactus (Prokaryotes > Bacteria > Clostridia > Coprococcus)
The steps and any description are KEGG's general ones. This genome's genes are matched to them by orthology.

De novo purine biosynthesis, PRPP + glutamine => IMP (module M00048, partly present):
5. 2-(Formamido)-N1-(5'-phosphoribosyl)acetamidine <=> Aminoimidazole ribotide. ATP + 2-(Formamido)-N1-(5'-phosphoribosyl)acetamidine <=> ADP + Orthophosphate + Aminoimidazole ribotide (R04208, EC 6.3.3.1). Catalysed by phosphoribosylformylglycinamidine cyclo-ligase: purM (LK421_11690).
6. Aminoimidazole ribotide <=> 5-Carboxyamino-1-(5-phospho-D-ribosyl)imidazole. Reaction R07404. No gene is listed for this step.
7. 5-Carboxyamino-1-(5-phospho-D-ribosyl)imidazole <=> 1-(5-Phospho-D-ribosyl)-5-amino-4-imidazolecarboxylate (R07405, EC 5.4.99.18). Catalysed by 5-(carboxyamino)imidazole ribonucleotide mutase: purE (LK421_11645).
8. 1-(5-Phospho-D-ribosyl)-5-amino-4-imidazolecarboxylate <=> 1-(5'-Phosphoribosyl)-5-amino-4-(N-succinocarboxamide)-imidazole. ATP + 1-(5-Phospho-D-ribosyl)-5-amino-4-imidazolecarboxylate + L-Aspartate <=> ADP + Orthophosphate + 1-(5'-Phosphoribosyl)-5-amino-4-(N-succinocarboxamide)-imidazole (R04591, EC 6.3.2.6). Catalysed by phosphoribosylaminoimidazole-succinocarboxamide synthase: LK421_08530.
9. 1-(5'-Phosphoribosyl)-5-amino-4-(N-succinocarboxamide)-imidazole <=> 1-(5'-Phosphoribosyl)-5-amino-4-imidazolecarboxamide. 1-(5'-Phosphoribosyl)-5-amino-4-(N-succinocarboxamide)-imidazole <=> Fumarate + 1-(5'-Phosphoribosyl)-5-amino-4-imidazolecarboxamide (R04559, EC 4.3.2.2). Catalysed by adenylosuccinate lyase: purB (LK421_03115).
10. 1-(5'-Phosphoribosyl)-5-amino-4-imidazolecarboxamide <=> 1-(5'-Phosphoribosyl)-5-formamido-4-imidazolecarboxamide. 10-Formyltetrahydrofolate + 1-(5'-Phosphoribosyl)-5-amino-4-imidazolecarboxamide <=> Tetrahydrofolate + 1-(5'-Phosphoribosyl)-5-formamido-4-imidazolecarboxamide (R04560, EC 2.1.2.3). Catalysed by phosphoribosylaminoimidazolecarboxamide formyltransferase / IMP cyclohydrolase: LK421_00580.
11. 1-(5'-Phosphoribosyl)-5-formamido-4-imidazolecarboxamide <=> IMP. IMP + H2O <=> 1-(5'-Phosphoribosyl)-5-formamido-4-imidazolecarboxamide (R01127, EC 3.5.4.10). Catalysed by phosphoribosylaminoimidazolecarboxamide formyltransferase / IMP cyclohydrolase: LK421_00580; IMP cyclohydrolase: LK421_00585.

Methionine biosynthesis, aspartate => homoserine => methionine (module M00017, partly present):
1. L-Aspartate <=> 4-Phospho-L-aspartate. Reaction R00480 (LK421_08715, LK421_10500), as in step 1 of module M00527.
2. 4-Phospho-L-aspartate <=> L-Aspartate 4-semialdehyde. Reaction R02291 (asd), as in step 2 of module M00527.
3. L-Aspartate 4-semialdehyde <=> L-Homoserine. Reaction R01773 (LK421_10495), as in step 3 of module M00018. Alternatively: Reaction R01775 (LK421_10495), as in step 3 of module M00018.
4. L-Homoserine <=> O-Succinyl-L-homoserine. Succinyl-CoA + L-Homoserine <=> CoA + O-Succinyl-L-homoserine (R01777, EC 2.3.1.46). Catalysed by homoserine O-succinyltransferase/O-acetyltransferase: metA (LK421_01575).
5. O-Succinyl-L-homoserine <=> L-Cystathionine. Reaction R03260. No gene is listed for this step.
6. From the product of step 3: L-Homoserine <=> O-Phospho-L-homoserine. Reaction R01771 (thrH), as in step 4 of module M00018.
7. O-Phospho-L-homoserine <=> L-Cystathionine. Reaction R13363. No gene is listed for this step.
8. L-Cystathionine <=> L-Homocysteine. L-Cystathionine + H2O <=> L-Homocysteine + Ammonia + Pyruvate (R01286, EC 4.4.1.13). Catalysed by cysteine-S-conjugate beta-lyase: LK421_04845.
9. L-Homocysteine <=> L-Methionine. 5-Methyltetrahydrofolate + L-Homocysteine <=> Tetrahydrofolate + L-Methionine (R00946, EC 2.1.1.13). Catalysed by 5-methyltetrahydrofolate--homocysteine methyltransferase: LK421_00145; methionine synthase / methylenetetrahydrofolate reductase (NADH): LK421_06145. Alternatively: 5-Methyltetrahydropteroyltri-L-glutamate + L-Homocysteine <=> Tetrahydropteroyltri-L-glutamate + L-Methionine (R04405, EC 2.1.1.14). Catalysed by 5-methyltetrahydropteroyltriglutamate--homocysteine methyltransferase: metE (LK421_05925).

Reductive pentose phosphate cycle (Calvin cycle) (module M00165, partly present):
1. CO2 + D-Ribulose 1,5-bisphosphate <=> 3-Phospho-D-glycerate. Reaction R00024. No gene is listed for this step.
2. 3-Phospho-D-glycerate <=> 3-Phospho-D-glyceroyl phosphate. Reaction R01512 (LK421_13515), as in step 7 of module M00001.
3. 3-Phospho-D-glyceroyl phosphate <=> D-Glyceraldehyde 3-phosphate. Reaction R01061 (gap), as in step 6 of module M00001.
4. D-Glyceraldehyde 3-phosphate <=> Glycerone phosphate. Reaction R01015 (tpiA), as in step 5 of module M00001.
5. D-Glyceraldehyde 3-phosphate + Glycerone phosphate <=> D-Fructose 1,6-bisphosphate. Reaction R01068 (fba), as in step 4 of module M00001.
6. D-Fructose 1,6-bisphosphate <=> D-Fructose 6-phosphate. Reaction R00762. No gene is listed for this step.
7. D-Fructose 6-phosphate + D-Glyceraldehyde 3-phosphate <=> D-Erythrose 4-phosphate + D-Xylulose 5-phosphate (R01067, EC 2.2.1.1). Catalysed by transketolase: LK421_10440, LK421_10445.
8. D-Erythrose 4-phosphate + Glycerone phosphate <=> Sedoheptulose 1,7-bisphosphate. Sedoheptulose 1,7-bisphosphate <=> Glycerone phosphate + D-Erythrose 4-phosphate (R01829, EC 4.1.2.13). Catalysed by fructose-bisphosphate aldolase, class II: fba.
9. From the product of step 7: D-Erythrose 4-phosphate + D-Fructose 6-phosphate <=> Sedoheptulose 7-phosphate + D-Glyceraldehyde 3-phosphate. Reaction R08575. No gene is listed for this step.
10. From the product of step 8: Sedoheptulose 1,7-bisphosphate <=> Sedoheptulose 7-phosphate. Reaction R01845. No gene is listed for this step.
11. Sedoheptulose 7-phosphate + D-Glyceraldehyde 3-phosphate <=> D-Ribose 5-phosphate + D-Xylulose 5-phosphate (R01641, EC 2.2.1.1). Catalysed by transketolase: LK421_10440, LK421_10445.
12. D-Ribose 5-phosphate <=> D-Ribulose 5-phosphate (R01056, EC 5.3.1.6). Catalysed by ribose 5-phosphate isomerase B: rpiB (LK421_07745).
13. From the product of step 11: D-Xylulose 5-phosphate <=> D-Ribulose 5-phosphate. D-Ribulose 5-phosphate <=> D-Xylulose 5-phosphate (R01529, EC 5.1.3.1). Catalysed by ribulose-phosphate 3-epimerase: rpe (LK421_01175).
14. D-Ribulose 5-phosphate <=> D-Ribulose 1,5-bisphosphate. Reaction R01523. No gene is listed for this step.

Riboflavin biosynthesis, plants and bacteria, GTP => riboflavin/FMN/FAD (module M00125, partly present):
1. GTP <=> 2,5-Diamino-6-(5-phospho-D-ribosylamino)pyrimidin-4(3H)-one. GTP + 4 H2O <=> Formate + 2,5-Diamino-6-(5-phospho-D-ribosylamino)pyrimidin-4(3H)-one + 2 Orthophosphate (R00425, EC 3.5.4.25). Catalysed by 3,4-dihydroxy 2-butanone 4-phosphate synthase / GTP cyclohydrolase II: LK421_11345.
2. 2,5-Diamino-6-(5-phospho-D-ribosylamino)pyrimidin-4(3H)-one <=> 5-Amino-6-(5'-phosphoribosylamino)uracil. 2,5-Diamino-6-(5-phospho-D-ribosylamino)pyrimidin-4(3H)-one + H2O <=> 5-Amino-6-(5'-phosphoribosylamino)uracil + Ammonia (R03459, EC 3.5.4.26). Catalysed by diaminohydroxyphosphoribosylaminopyrimidine deaminase / 5-amino-6-(5-phosphoribosylamino)uracil reductase: ribD (LK421_11335).
3. 5-Amino-6-(5'-phosphoribosylamino)uracil <=> 5-Amino-6-(5'-phospho-D-ribitylamino)uracil. 5-Amino-6-(5'-phospho-D-ribitylamino)uracil + NADP+ <=> 5-Amino-6-(5'-phosphoribosylamino)uracil + NADPH + H+ (R03458, EC 1.1.1.193). Catalysed by diaminohydroxyphosphoribosylaminopyrimidine deaminase / 5-amino-6-(5-phosphoribosylamino)uracil reductase: ribD.
4. 5-Amino-6-(5'-phospho-D-ribitylamino)uracil <=> 5-Amino-6-(1-D-ribitylamino)uracil. Reaction R07280. No gene is listed for this step.
5. New starting compound: D-Ribulose 5-phosphate <=> L-3,4-Dihydroxybutan-2-one 4-phosphate. D-Ribulose 5-phosphate <=> L-3,4-Dihydroxybutan-2-one 4-phosphate + Formate (R07281, EC 4.1.99.12). Catalysed by 3,4-dihydroxy 2-butanone 4-phosphate synthase / GTP cyclohydrolase II: LK421_11345.
6. 5-Amino-6-(1-D-ribitylamino)uracil + L-3,4-Dihydroxybutan-2-one 4-phosphate <=> 6,7-Dimethyl-8-(D-ribityl)lumazine. 5-Amino-6-(1-D-ribitylamino)uracil + L-3,4-Dihydroxybutan-2-one 4-phosphate <=> 6,7-Dimethyl-8-(D-ribityl)lumazine + 2 H2O + Orthophosphate (R04457, EC 2.5.1.78). Catalysed by 6,7-dimethyl-8-ribityllumazine synthase: ribE (LK421_11350).
7. 6,7-Dimethyl-8-(D-ribityl)lumazine <=> Riboflavin. 2 6,7-Dimethyl-8-(D-ribityl)lumazine <=> Riboflavin + 5-Amino-6-(1-D-ribitylamino)uracil (R00066, EC 2.5.1.9). Catalysed by riboflavin synthase: LK421_11340.
8. Riboflavin <=> FMN. ATP + Riboflavin <=> ADP + FMN (R00549, EC 2.7.1.26). Catalysed by riboflavin kinase / FMN adenylyltransferase: LK421_01035.
9. FMN <=> FAD. ATP + FMN <=> Diphosphate + FAD (R00161, EC 2.7.7.2). Catalysed by riboflavin kinase / FMN adenylyltransferase: LK421_01035.

C5 isoprenoid biosynthesis, non-mevalonate pathway (module M00096, partly present):
1. D-Glyceraldehyde 3-phosphate + Pyruvate <=> 1-Deoxy-D-xylulose 5-phosphate. Pyruvate + D-Glyceraldehyde 3-phosphate <=> 1-Deoxy-D-xylulose 5-phosphate + CO2 (R05636, EC 2.2.1.7). Catalysed by 1-deoxy-D-xylulose-5-phosphate synthase: dxs (LK421_01895), LK421_08000.
2. 1-Deoxy-D-xylulose 5-phosphate <=> 2-C-Methyl-D-erythritol 4-phosphate. 2-C-Methyl-D-erythritol 4-phosphate + NADP+ <=> 1-Deoxy-D-xylulose 5-phosphate + NADPH + H+ (R05688, EC 1.1.1.267). Catalysed by 1-deoxy-D-xylulose-5-phosphate reductoisomerase: dxr (LK421_01115).
3. 2-C-Methyl-D-erythritol 4-phosphate <=> 4-(Cytidine 5'-diphospho)-2-C-methyl-D-erythritol. 2-C-Methyl-D-erythritol 4-phosphate + CTP <=> 4-(Cytidine 5'-diphospho)-2-C-methyl-D-erythritol + Diphosphate (R05633, EC 2.7.7.60). Catalysed by 2-C-methyl-D-erythritol 4-phosphate cytidylyltransferase: LK421_05845, ispD (LK421_10540).
4. 4-(Cytidine 5'-diphospho)-2-C-methyl-D-erythritol <=> 2-Phospho-4-(cytidine 5'-diphospho)-2-C-methyl-D-erythritol. 4-(Cytidine 5'-diphospho)-2-C-methyl-D-erythritol + ATP <=> 2-Phospho-4-(cytidine 5'-diphospho)-2-C-methyl-D-erythritol + ADP (R05634, EC 2.7.1.148). Catalysed by 4-diphosphocytidyl-2-C-methyl-D-erythritol kinase: ispE (LK421_06465).
5. 2-Phospho-4-(cytidine 5'-diphospho)-2-C-methyl-D-erythritol <=> 2-C-Methyl-D-erythritol 2,4-cyclodiphosphate. 2-Phospho-4-(cytidine 5'-diphospho)-2-C-methyl-D-erythritol <=> 2-C-Methyl-D-erythritol 2,4-cyclodiphosphate + CMP (R05637, EC 4.6.1.12). Catalysed by 2-C-methyl-D-erythritol 2,4-cyclodiphosphate synthase: ispF (LK421_13365).
6. 2-C-Methyl-D-erythritol 2,4-cyclodiphosphate <=> 1-Hydroxy-2-methyl-2-butenyl 4-diphosphate. 2-C-Methyl-D-erythritol 2,4-cyclodiphosphate + 2 Reduced ferredoxin <=> 1-Hydroxy-2-methyl-2-butenyl 4-diphosphate + H2O + 2 Oxidized ferredoxin (R08689, EC 1.17.7.1). Catalysed by (E)-4-hydroxy-3-methylbut-2-enyl-diphosphate synthase: ispG (LK421_01105). Alternatively: 1-Hydroxy-2-methyl-2-butenyl 4-diphosphate + H2O + Oxidized flavodoxin <=> 2-C-Methyl-D-erythritol 2,4-cyclodiphosphate + Reduced flavodoxin (R10859, EC 1.17.7.3). Catalysed by (E)-4-hydroxy-3-methylbut-2-enyl-diphosphate synthase: ispG.
7. 1-Hydroxy-2-methyl-2-butenyl 4-diphosphate <=> Isopentenyl diphosphate. Reaction R05884. No gene is listed for this step.
8. Isopentenyl diphosphate <=> Dimethylallyl diphosphate. Reaction R01123. No gene is listed for this step.

Siroheme biosynthesis, glutamyl-tRNA => siroheme (module M00846, partly present):
1. L-Glutamyl-tRNA(Glu) <=> (S)-4-Amino-5-oxopentanoate. L-Glutamyl-tRNA(Glu) + NADPH + H+ <=> (S)-4-Amino-5-oxopentanoate + tRNA(Glu) + NADP+ (R04109, EC 1.2.1.70). Catalysed by glutamyl-tRNA reductase: LK421_04900.
2. (S)-4-Amino-5-oxopentanoate <=> 5-Aminolevulinate. 5-Aminolevulinate <=> (S)-4-Amino-5-oxopentanoate (R02272, EC 5.4.3.8). Catalysed by glutamate-1-semialdehyde 2,1-aminomutase: hemL (LK421_04875).
3. 5-Aminolevulinate <=> Porphobilinogen. 2 5-Aminolevulinate <=> Porphobilinogen + 2 H2O (R00036, EC 4.2.1.24). Catalysed by porphobilinogen synthase: hemB (LK421_04880).
4. Porphobilinogen <=> Hydroxymethylbilane. 4 Porphobilinogen + H2O <=> Hydroxymethylbilane + 4 Ammonia (R00084, EC 2.5.1.61). Catalysed by hydroxymethylbilane synthase: hemC (LK421_04890).
5. Hydroxymethylbilane <=> Uroporphyrinogen III. Hydroxymethylbilane <=> Uroporphyrinogen III + H2O (R03165, EC 4.2.1.75). Catalysed by uroporphyrinogen III methyltransferase / synthase: cobA (LK421_04885).
6. Uroporphyrinogen III <=> Precorrin 2. 2 S-Adenosyl-L-methionine + Uroporphyrinogen III <=> 2 S-Adenosyl-L-homocysteine + Precorrin 2 (R03194, EC 2.1.1.107). Catalysed by uroporphyrinogen III methyltransferase / synthase: cobA.
7. Precorrin 2 <=> Sirohydrochlorin. Precorrin 2 + NAD+ <=> Sirohydrochlorin + NADH + H+ (R03947, EC 1.3.1.76). Catalysed by precorrin-2 dehydrogenase: LK421_01080, LK421_04895.
8. Sirohydrochlorin <=> Siroheme. Reaction R02864. No gene is listed for this step.

UDP-MurNAc biosynthesis, Fru-6P => UDP-MurNAc (module M00995, partly present):
1. D-Fructose 6-phosphate <=> D-Glucosamine 6-phosphate. Reaction R00768 (glmS), as in step 1 of module M00909.
2. D-Glucosamine 6-phosphate <=> alpha-D-Glucosamine 1-phosphate. Reaction R02060 (glmM), as in step 2 of module M00909.
3. alpha-D-Glucosamine 1-phosphate <=> N-Acetyl-alpha-D-glucosamine 1-phosphate. Reaction R05332 (LK421_11605), as in step 3 of module M00909.
4. N-Acetyl-alpha-D-glucosamine 1-phosphate <=> UDP-N-acetyl-alpha-D-glucosamine. Reaction R00416 (LK421_09050), as in step 4 of module M00909.
5. UDP-N-acetyl-alpha-D-glucosamine <=> UDP-N-acetyl-3-(1-carboxyvinyl)-D-glucosamine. Phosphoenolpyruvate + UDP-N-acetyl-alpha-D-glucosamine <=> UDP-N-acetyl-3-(1-carboxyvinyl)-D-glucosamine + Orthophosphate (R00660, EC 2.5.1.7). Catalysed by UDP-N-acetylglucosamine 1-carboxyvinyltransferase: LK421_07515.
6. UDP-N-acetyl-3-(1-carboxyvinyl)-D-glucosamine <=> UDP-N-acetylmuramate. UDP-N-acetylmuramate + NAD+ <=> UDP-N-acetyl-3-(1-carboxyvinyl)-D-glucosamine + NADH + H+ (R03191, EC 1.3.1.98). Catalysed by UDP-N-acetylmuramate dehydrogenase: murB (LK421_03245). Alternatively: UDP-N-acetylmuramate + NADP+ <=> UDP-N-acetyl-3-(1-carboxyvinyl)-D-glucosamine + NADPH + H+ (R03192, EC 1.3.1.98). Catalysed by UDP-N-acetylmuramate dehydrogenase: murB.

Shikimate pathway, phosphoenolpyruvate + erythrose-4P => chorismate (module M00022, partly present):
1. Phosphoenolpyruvate + D-Erythrose 4-phosphate <=> 2-Dehydro-3-deoxy-D-arabino-heptonate 7-phosphate. Phosphoenolpyruvate + D-Erythrose 4-phosphate + H2O <=> 2-Dehydro-3-deoxy-D-arabino-heptonate 7-phosphate + Orthophosphate (R01826, EC 2.5.1.54). Catalysed by 3-deoxy-7-phosphoheptulonate synthase: LK421_00110.
2. 2-Dehydro-3-deoxy-D-arabino-heptonate 7-phosphate <=> 3-Dehydroquinate. 2-Dehydro-3-deoxy-D-arabino-heptonate 7-phosphate <=> 3-Dehydroquinate + Orthophosphate (R03083, EC 4.2.3.4). Catalysed by 3-dehydroquinate synthase: aroB (LK421_00345).
3. 3-Dehydroquinate <=> 3-Dehydroshikimate. 3-Dehydroquinate <=> 3-Dehydroshikimate + H2O (R03084, EC 4.2.1.10). Catalysed by 3-dehydroquinate dehydratase I: aroD (LK421_07255).
4. 3-Dehydroshikimate <=> Shikimate. Reaction R02413. No gene is listed for this step.
5. Shikimate <=> Shikimate 3-phosphate. ATP + Shikimate <=> ADP + Shikimate 3-phosphate (R02412, EC 2.7.1.71). Catalysed by shikimate kinase: LK421_11050.
6. Shikimate 3-phosphate <=> 5-O-(1-Carboxyvinyl)-3-phosphoshikimate. Phosphoenolpyruvate + Shikimate 3-phosphate <=> Orthophosphate + 5-O-(1-Carboxyvinyl)-3-phosphoshikimate (R03460, EC 2.5.1.19). Catalysed by 3-phosphoshikimate 1-carboxyvinyltransferase: aroA (LK421_02665).
7. 5-O-(1-Carboxyvinyl)-3-phosphoshikimate <=> Chorismate. 5-O-(1-Carboxyvinyl)-3-phosphoshikimate <=> Chorismate + Orthophosphate (R01714, EC 4.2.3.5). Catalysed by chorismate synthase: aroC (LK421_00785).

Thiamine biosynthesis, prokaryotes, AIR (+ DXP/tyrosine) => TMP/TPP (module M00127, partly present):
1. Sulfur-carrier protein <=> Adenylyl-[sulfur-carrier protein]. Reaction R07459. No gene is listed for this step.
2. Adenylyl-[sulfur-carrier protein] <=> Thiocarboxy-[sulfur-carrier protein]. [Enzyme]-S-sulfanylcysteine + Adenylyl-[sulfur-carrier protein] + Reduced acceptor <=> AMP + Thiocarboxy-[sulfur-carrier protein] + [Enzyme]-cysteine + Acceptor (R07461, EC 2.8.1.4). Catalysed by tRNA uracil 4-sulfurtransferase: thiI (LK421_02095).
3. New starting compound: L-Tyrosine <=> Iminoglycine. L-Tyrosine + S-Adenosyl-L-methionine + Reduced acceptor <=> Iminoglycine + 4-Cresol + 5'-Deoxyadenosine + L-Methionine + Acceptor (R10246, EC 4.1.99.19). Catalysed by 2-iminoacetate synthase: hydG (LK421_05545), thiH (LK421_10750).
4. 1-Deoxy-D-xylulose 5-phosphate + Iminoglycine + Thiocarboxy-[sulfur-carrier protein] <=> 2-[(2R,5Z)-2-Carboxy-4-methylthiazol-5(2H)-ylidene]ethyl phosphate. 1-Deoxy-D-xylulose 5-phosphate + Iminoglycine + Thiocarboxy-[sulfur-carrier protein] <=> 2-[(2R,5Z)-2-Carboxy-4-methylthiazol-5(2H)-ylidene]ethyl phosphate + Sulfur-carrier protein + 2 H2O (R10247, EC 2.8.1.10). Catalysed by thiazole synthase: LK421_10755.
5. 2-[(2R,5Z)-2-Carboxy-4-methylthiazol-5(2H)-ylidene]ethyl phosphate <=> 2-(2-Carboxy-4-methylthiazol-5-yl)ethyl phosphate. Reaction R09977. No gene is listed for this step.
6. New starting compound: Aminoimidazole ribotide <=> 4-Amino-2-methyl-5-(phosphooxymethyl)pyrimidine. Aminoimidazole ribotide + S-Adenosyl-L-methionine <=> 4-Amino-2-methyl-5-(phosphooxymethyl)pyrimidine + 5'-Deoxyadenosine + L-Methionine + Formate + CO (R03472, EC 4.1.99.17). Catalysed by phosphomethylpyrimidine synthase: thiC (LK421_10420).
7. 4-Amino-2-methyl-5-(phosphooxymethyl)pyrimidine <=> 4-Amino-5-hydroxymethyl-2-methylpyrimidine diphosphate. Reaction R04509 (thiD), as in step 3 of module M00899.
8. 4-Amino-5-hydroxymethyl-2-methylpyrimidine diphosphate + 2-(2-Carboxy-4-methylthiazol-5-yl)ethyl phosphate <=> Thiamin monophosphate. 4-Amino-5-hydroxymethyl-2-methylpyrimidine diphosphate + 2-(2-Carboxy-4-methylthiazol-5-yl)ethyl phosphate <=> Thiamin monophosphate + Diphosphate + CO2 (R10712, EC 2.5.1.3). Catalysed by thiamine-phosphate pyrophosphorylase: thiE.
9. Thiamin monophosphate <=> Thiamin diphosphate. Reaction R00617. No gene is listed for this step.

Guanine ribonucleotide biosynthesis, IMP => GDP,GTP (module M00050, partly present):
1. IMP <=> Xanthosine 5'-phosphate. IMP + NAD+ + H2O <=> Xanthosine 5'-phosphate + NADH + H+ (R01130, EC 1.1.1.205). Catalysed by IMP dehydrogenase: guaB (LK421_11110).
2. Xanthosine 5'-phosphate <=> GMP. ATP + Xanthosine 5'-phosphate + Ammonia <=> AMP + Diphosphate + GMP (R01230, EC 6.3.5.2). Catalysed by GMP synthase (glutamine-hydrolysing): guaA (LK421_03870). Alternatively: ATP + Xanthosine 5'-phosphate + L-Glutamine + H2O <=> AMP + Diphosphate + GMP + L-Glutamate (R01231, EC 6.3.5.2). Catalysed by GMP synthase (glutamine-hydrolysing): guaA.
3. GMP <=> GDP. ATP + GMP <=> ADP + GDP (R00332, EC 2.7.4.8). Catalysed by guanylate kinase: gmk (LK421_01230).
4. GDP <=> GTP. Reaction R00330. No gene is listed for this step.

Citrate cycle, first carbon oxidation, oxaloacetate => 2-oxoglutarate (module M00010, partly present):
1. Oxaloacetate + Acetyl-CoA <=> Citrate. Citrate + CoA <=> Acetyl-CoA + H2O + Oxaloacetate (R00351, EC 2.3.3.1, 2.3.3.5). Catalysed by citrate synthase: LK421_06230; 2-methylcitrate synthase: LK421_08905, LK421_10000.
2. Citrate <=> Isocitrate. Reaction R01325 then R01900 or R01324. No gene is listed for this step.
3. Isocitrate <=> 2-Oxoglutarate. Isocitrate + NADP+ <=> Oxalosuccinate + NADPH + H+ (R01899, EC 1.1.1.42). Catalysed by isocitrate dehydrogenase: LK421_02920. Then: Oxalosuccinate <=> 2-Oxoglutarate + CO2 (R00268, EC 1.1.1.42). Catalysed by isocitrate dehydrogenase: LK421_02920. Alternatively: Isocitrate + NADP+ <=> 2-Oxoglutarate + CO2 + NADPH + H+ (R00267, EC 1.1.1.42). Catalysed by isocitrate dehydrogenase: LK421_02920.

Pantothenate biosynthesis, valine/L-aspartate => pantothenate (module M00119, partly present):
1. L-Valine <=> 3-Methyl-2-oxobutanoic acid. Reaction R01214 (LK421_03680), as in step 5 of module M00019.
2. 3-Methyl-2-oxobutanoic acid <=> 2-Dehydropantoate. 5,10-Methylenetetrahydrofolate + 3-Methyl-2-oxobutanoic acid + H2O <=> Tetrahydrofolate + 2-Dehydropantoate (R01226, EC 2.1.2.11). Catalysed by 3-methyl-2-oxobutanoate hydroxymethyltransferase: panB (LK421_11655).
3. 2-Dehydropantoate <=> (R)-Pantoate. Reaction R02472. No gene is listed for this step.
4. New starting compound: L-Aspartate <=> beta-Alanine. L-Aspartate <=> beta-Alanine + CO2 (R00489, EC 4.1.1.11). Catalysed by aspartate 1-decarboxylase: LK421_08125.
5. (R)-Pantoate + beta-Alanine <=> Pantothenate. ATP + (R)-Pantoate + beta-Alanine <=> AMP + Diphosphate + Pantothenate (R02473, EC 6.3.2.1). Catalysed by pantoate--beta-alanine ligase: panC (LK421_11660).

C10-C20 isoprenoid biosynthesis, bacteria (module M00364, partly present):
1. Dimethylallyl diphosphate + Isopentenyl diphosphate <=> Geranyl diphosphate. Dimethylallyl diphosphate + Isopentenyl diphosphate <=> Diphosphate + Geranyl diphosphate (R01658, EC 2.5.1.1). Catalysed by geranylgeranyl diphosphate synthase, type II: LK421_01900.
2. Geranyl diphosphate + Isopentenyl diphosphate <=> trans,trans-Farnesyl diphosphate. Geranyl diphosphate + Isopentenyl diphosphate <=> Diphosphate + trans,trans-Farnesyl diphosphate (R02003, EC 2.5.1.10). Catalysed by geranylgeranyl diphosphate synthase, type II: LK421_01900.
3. trans,trans-Farnesyl diphosphate + Isopentenyl diphosphate <=> Geranylgeranyl diphosphate. trans,trans-Farnesyl diphosphate + Isopentenyl diphosphate <=> Diphosphate + Geranylgeranyl diphosphate (R02061, EC 2.5.1.29). Catalysed by geranylgeranyl diphosphate synthase, type II: LK421_01900.

Adenine ribonucleotide biosynthesis, IMP => ADP,ATP (module M00049, partly present):
1. IMP <=> N6-(1,2-Dicarboxyethyl)-AMP. GTP + IMP + L-Aspartate <=> GDP + Orthophosphate + N6-(1,2-Dicarboxyethyl)-AMP (R01135, EC 6.3.4.4). Catalysed by adenylosuccinate synthase: LK421_03040.
2. N6-(1,2-Dicarboxyethyl)-AMP <=> AMP. N6-(1,2-Dicarboxyethyl)-AMP <=> Fumarate + AMP (R01083, EC 4.3.2.2). Catalysed by adenylosuccinate lyase: purB.
3. AMP <=> ADP. ATP + AMP <=> 2 ADP (R00127, EC 2.7.4.3). Catalysed by adenylate kinase: LK421_10135.
4. ADP <=> ATP. Reaction R00331. No gene is listed for this step.

Pyrimidine ribonucleotide biosynthesis, UMP => UDP/UTP,CDP/CTP (module M00052, partly present):
1. UMP <=> UDP. ATP + UMP <=> ADP + UDP (R00158, EC 2.7.4.22). Catalysed by uridylate kinase: pyrH (LK421_01135).
2. UDP <=> UTP. Reaction R00156. No gene is listed for this step.
3. UTP <=> CTP. ATP + UTP + Ammonia <=> ADP + Orthophosphate + CTP (R00571, EC 6.3.4.2). Catalysed by CTP synthase: LK421_03530. Alternatively: ATP + UTP + L-Glutamine + H2O <=> ADP + Orthophosphate + CTP + L-Glutamate (R00573, EC 6.3.4.2). Catalysed by CTP synthase: LK421_03530.
4. CTP <=> CDP. Reaction R00570. No gene is listed for this step.

Isoleucine biosynthesis, pyruvate => 2-oxobutanoate (module M00535, partly present):
1. Pyruvate <=> (R)-2-Methylmalate. Reaction R07399. No gene is listed for this step.
2. (R)-2-Methylmalate <=> 2-Methylmaleate. (R)-2-Methylmalate <=> 2-Methylmaleate + H2O (R03896, EC 4.2.1.35). Catalysed by 3-isopropylmalate/(R)-2-methylmalate dehydratase large subunit: leuC; 3-isopropylmalate/(R)-2-methylmalate dehydratase small subunit: leuD.
3. 2-Methylmaleate <=> D-erythro-3-Methylmalate. 2-Methylmaleate + H2O <=> D-erythro-3-Methylmalate (R03898, EC 4.2.1.35). Catalysed by 3-isopropylmalate/(R)-2-methylmalate dehydratase large subunit: leuC; 3-isopropylmalate/(R)-2-methylmalate dehydratase small subunit: leuD.
4. D-erythro-3-Methylmalate <=> 2-Oxobutanoate. 2-Oxobutanoate + CO2 + NADH + H+ <=> D-erythro-3-Methylmalate + NAD+ (R00994, EC 1.1.1.85). Catalysed by 3-isopropylmalate dehydrogenase: leuB.

Fatty acid biosynthesis, initiation (module M00082, partly present):
1. Acetyl-CoA <=> Malonyl-CoA. Reaction R00742. No gene is listed for this step.
2. Malonyl-CoA <=> Malonyl-[acyl-carrier protein]. Malonyl-CoA + Acyl-carrier protein <=> CoA + Malonyl-[acyl-carrier protein] (R01626, EC 2.3.1.39). Catalysed by [acyl-carrier-protein] S-malonyltransferase: fabD (LK421_05630).
3. From the substrate of step 1: Acetyl-CoA <=> Acetyl-[acyl-carrier protein]. Reaction R01624. No gene is listed for this step.
4. Acetyl-[acyl-carrier protein] + Malonyl-[acyl-carrier protein] <=> Acetoacetyl-[acp]. Acetyl-[acyl-carrier protein] + Malonyl-[acyl-carrier protein] <=> Acetoacetyl-[acp] + CO2 + Acyl-carrier protein (R04355, EC 2.3.1.179). Catalysed by 3-oxoacyl-[acyl-carrier-protein] synthase II: fabF (LK421_05615), fabF (LK421_06255).
Alternative to steps 3-4: Acetyl-CoA + Malonyl-[acyl-carrier protein] <=> Acetoacetyl-[acp]. Acetyl-CoA + Malonyl-[acyl-carrier protein] <=> Acetoacetyl-[acp] + CoA + CO2 (R10707, EC 2.3.1.180). Catalysed by 3-oxoacyl-[acyl-carrier-protein] synthase III: LK421_06240.

Cysteine biosynthesis, methionine => cysteine (module M00609, partly present):
1. L-Methionine <=> S-Adenosyl-L-methionine. Orthophosphate + Diphosphate + S-Adenosyl-L-methionine <=> ATP + L-Methionine + H2O (R00177, EC 2.5.1.6). Catalysed by S-adenosylmethionine synthetase: metK (LK421_07500).
2. S-Adenosyl-L-methionine <=> S-Adenosyl-L-homocysteine. Reaction R10404. No gene is listed for this step.
3. S-Adenosyl-L-homocysteine <=> S-Ribosyl-L-homocysteine. S-Adenosyl-L-homocysteine + H2O <=> S-Ribosyl-L-homocysteine + Adenine (R00194, EC 3.2.2.9). Catalysed by adenosylhomocysteine nucleosidase: LK421_01380.
4. S-Ribosyl-L-homocysteine <=> L-Homocysteine. S-Ribosyl-L-homocysteine <=> (S)-4,5-Dihydroxypentane-2,3-dione + L-Homocysteine (R01291, EC 4.4.1.21). Catalysed by S-ribosylhomocysteine lyase: LK421_01375.
5. L-Homocysteine <=> L-Cystathionine. Reaction R10305. No gene is listed for this step.
6. L-Cystathionine <=> L-Cysteine. Reaction R01001. No gene is listed for this step.

Pyrimidine deoxyribonucleotide biosynthesis, UDP => dTTP (module M00938, partly present):
1. UDP <=> dUDP. Reaction R02018. No gene is listed for this step.
2. dUDP <=> dUTP. Reaction R02331. No gene is listed for this step.
3. dUTP <=> dUMP. dUTP + H2O <=> dUMP + Diphosphate (R02100, EC 3.6.1.23). Catalysed by dUTP diphosphatase: dut (LK421_09070).
4. dUMP <=> dTMP. dUMP + 5,10-Methylenetetrahydrofolate <=> Dihydrofolate + dTMP (R02101, EC 2.1.1.45). Catalysed by thymidylate synthase: thyA (LK421_13420).
5. dTMP <=> dTDP. ATP + dTMP <=> ADP + dTDP (R02094, EC 2.7.4.9). Catalysed by dTMP kinase: tmk (LK421_07280).
6. dTDP <=> dTTP. Reaction R02093. No gene is listed for this step.

Acylglycerol degradation (module M00098, partly present):
1. Triacylglycerol <=> 1,2-Diacyl-sn-glycerol. Triacylglycerol + H2O <=> 1,2-Diacyl-sn-glycerol + Fatty acid (R02250, EC 3.1.1.3). Catalysed by triacylglycerol lipase: LK421_05705.
2. 1,2-Diacyl-sn-glycerol <=> 1-Acylglycerol. 1,2-Diacyl-sn-glycerol + H2O <=> 1-Acylglycerol + Fatty acid (R02687, EC 3.1.1.3). Catalysed by triacylglycerol lipase: LK421_05705.
3. 1-Acylglycerol <=> Glycerol. Reaction R01351. No gene is listed for this step.

Glycogen degradation, glycogen => glucose-6P (module M00855, partly present):
1. Starch <=> D-Glucose 1-phosphate. Starch + Orthophosphate <=> Amylose + D-Glucose 1-phosphate (R02111, EC 2.4.1.1). Catalysed by glycogen phosphorylase: LK421_04545, LK421_06560; 4-alpha-glucanotransferase: malQ (LK421_04550), malQ (LK421_06410), malQ (LK421_10255).
2. D-Glucose 1-phosphate <=> D-Glucose 6-phosphate (R08639, EC 5.4.2.2). Catalysed by phosphoglucomutase: LK421_05115, LK421_05120, LK421_05125, LK421_06675.

Further reactions:
Acetoacetyl-[acp] <=> (3R)-3-Hydroxybutanoyl-[acyl-carrier protein]. (3R)-3-Hydroxybutanoyl-[acyl-carrier protein] + NADP+ <=> Acetoacetyl-[acp] + NADPH + H+ (R04533, EC 1.1.1.100). Catalysed by 3-oxoacyl-[acyl-carrier protein] reductase: LK421_03910, fabG (LK421_05625).
But-2-enoyl-[acyl-carrier protein] <=> Butyryl-[acp]. Butyryl-[acp] + NAD+ <=> But-2-enoyl-[acyl-carrier protein] + NADH + H+ (R04429, EC 1.3.1.9). Catalysed by enoyl-[acyl-carrier protein] reductase / trans-2-enoyl-CoA reductase (NAD+): LK421_06300.
Butyryl-[acp] + Malonyl-[acyl-carrier protein] <=> 3-Oxohexanoyl-[acp]. Butyryl-[acp] + Malonyl-[acyl-carrier protein] <=> 3-Oxohexanoyl-[acp] + CO2 + Acyl-carrier protein (R04952, EC 2.3.1.179). Catalysed by 3-oxoacyl-[acyl-carrier-protein] synthase II: fabF.
3-Oxohexanoyl-[acp] <=> (3R)-3-Hydroxyhexanoyl-[acyl-carrier protein]. (3R)-3-Hydroxyhexanoyl-[acyl-carrier protein] + NADP+ <=> 3-Oxohexanoyl-[acp] + NADPH + H+ (R04953, EC 1.1.1.100). Catalysed by 3-oxoacyl-[acyl-carrier protein] reductase: LK421_03910, fabG.
trans-Hex-2-enoyl-[acp] <=> Hexanoyl-[acp]. Hexanoyl-[acp] + NAD+ <=> trans-Hex-2-enoyl-[acp] + NADH + H+ (R04955, EC 1.3.1.9). Catalysed by enoyl-[acyl-carrier protein] reductase / trans-2-enoyl-CoA reductase (NAD+): LK421_06300.
Hexanoyl-[acp] + Malonyl-[acyl-carrier protein] <=> 3-Oxooctanoyl-[acp]. Hexanoyl-[acp] + Malonyl-[acyl-carrier protein] <=> 3-Oxooctanoyl-[acp] + CO2 + Acyl-carrier protein (R04957, EC 2.3.1.179). Catalysed by 3-oxoacyl-[acyl-carrier-protein] synthase II: fabF.
3-Oxooctanoyl-[acp] <=> (3R)-3-Hydroxyoctanoyl-[acyl-carrier protein]. (3R)-3-Hydroxyoctanoyl-[acyl-carrier protein] + NADP+ <=> 3-Oxooctanoyl-[acp] + NADPH + H+ (R04536, EC 1.1.1.100). Catalysed by 3-oxoacyl-[acyl-carrier protein] reductase: LK421_03910, fabG.
trans-Oct-2-enoyl-[acp] <=> Octanoyl-[acp]. Octanoyl-[acp] + NAD+ <=> trans-Oct-2-enoyl-[acp] + NADH + H+ (R04958, EC 1.3.1.9). Catalysed by enoyl-[acyl-carrier protein] reductase / trans-2-enoyl-CoA reductase (NAD+): LK421_06300.
Octanoyl-[acp] + Malonyl-[acyl-carrier protein] <=> 3-Oxodecanoyl-[acp]. Octanoyl-[acp] + Malonyl-[acyl-carrier protein] <=> 3-Oxodecanoyl-[acp] + CO2 + Acyl-carrier protein (R04960, EC 2.3.1.179). Catalysed by 3-oxoacyl-[acyl-carrier-protein] synthase II: fabF.
3-Oxodecanoyl-[acp] <=> (3R)-3-Hydroxydecanoyl-[acyl-carrier protein]. (3R)-3-Hydroxydecanoyl-[acyl-carrier protein] + NADP+ <=> 3-Oxodecanoyl-[acp] + NADPH (R04534, EC 1.1.1.100). Catalysed by 3-oxoacyl-[acyl-carrier protein] reductase: LK421_03910, fabG.
trans-Dec-2-enoyl-[acp] <=> Decanoyl-[acp]. Decanoyl-[acp] + NAD+ <=> trans-Dec-2-enoyl-[acp] + NADH + H+ (R04961, EC 1.3.1.9). Catalysed by enoyl-[acyl-carrier protein] reductase / trans-2-enoyl-CoA reductase (NAD+): LK421_06300.
Decanoyl-[acp] + Malonyl-[acyl-carrier protein] <=> 3-Oxododecanoyl-[acp]. Decanoyl-[acp] + Malonyl-[acyl-carrier protein] <=> 3-Oxododecanoyl-[acp] + CO2 + Acyl-carrier protein (R04963, EC 2.3.1.179). Catalysed by 3-oxoacyl-[acyl-carrier-protein] synthase II: fabF.
3-Oxododecanoyl-[acp] <=> (3R)-3-Hydroxydodecanoyl-[acyl-carrier protein]. (3R)-3-Hydroxydodecanoyl-[acyl-carrier protein] + NADP+ <=> 3-Oxododecanoyl-[acp] + NADPH + H+ (R04964, EC 1.1.1.100). Catalysed by 3-oxoacyl-[acyl-carrier protein] reductase: LK421_03910, fabG.
trans-Dodec-2-enoyl-[acp] <=> Dodecanoyl-[acyl-carrier protein]. Dodecanoyl-[acyl-carrier protein] + NAD+ <=> trans-Dodec-2-enoyl-[acp] + NADH + H+ (R04724, EC 1.3.1.9). Catalysed by enoyl-[acyl-carrier protein] reductase / trans-2-enoyl-CoA reductase (NAD+): LK421_06300.
Dodecanoyl-[acyl-carrier protein] + Malonyl-[acyl-carrier protein] <=> 3-Oxotetradecanoyl-[acp]. Dodecanoyl-[acyl-carrier protein] + Malonyl-[acyl-carrier protein] <=> 3-Oxotetradecanoyl-[acp] + CO2 + Acyl-carrier protein (R04726, EC 2.3.1.179). Catalysed by 3-oxoacyl-[acyl-carrier-protein] synthase II: fabF.
3-Oxotetradecanoyl-[acp] <=> (3R)-3-Hydroxytetradecanoyl-[acyl-carrier protein]. (3R)-3-Hydroxytetradecanoyl-[acyl-carrier protein] + NADP+ <=> 3-Oxotetradecanoyl-[acp] + NADPH + H+ (R04566, EC 1.1.1.100). Catalysed by 3-oxoacyl-[acyl-carrier protein] reductase: LK421_03910, fabG.
trans-Tetradec-2-enoyl-[acp] <=> Tetradecanoyl-[acp]. Tetradecanoyl-[acp] + NAD+ <=> trans-Tetradec-2-enoyl-[acp] + NADH + H+ (R04966, EC 1.3.1.9). Catalysed by enoyl-[acyl-carrier protein] reductase / trans-2-enoyl-CoA reductase (NAD+): LK421_06300.
Tetradecanoyl-[acp] + Malonyl-[acyl-carrier protein] <=> 3-Oxohexadecanoyl-[acp]. Tetradecanoyl-[acp] + Malonyl-[acyl-carrier protein] <=> 3-Oxohexadecanoyl-[acp] + CO2 + Acyl-carrier protein (R04968, EC 2.3.1.179). Catalysed by 3-oxoacyl-[acyl-carrier-protein] synthase II: fabF.
3-Oxohexadecanoyl-[acp] <=> (3R)-3-Hydroxypalmitoyl-[acyl-carrier protein]. (3R)-3-Hydroxypalmitoyl-[acyl-carrier protein] + NADP+ <=> 3-Oxohexadecanoyl-[acp] + NADPH + H+ (R04543, EC 1.1.1.100). Catalysed by 3-oxoacyl-[acyl-carrier protein] reductase: LK421_03910, fabG.
trans-Hexadec-2-enoyl-[acp] <=> Hexadecanoyl-[acp]. Hexadecanoyl-[acp] + NAD+ <=> trans-Hexadec-2-enoyl-[acp] + NADH + H+ (R04969, EC 1.3.1.9). Catalysed by enoyl-[acyl-carrier protein] reductase / trans-2-enoyl-CoA reductase (NAD+): LK421_06300.
Hexanoyl-CoA <=> trans-Hex-2-enoyl-CoA. Hexanoyl-CoA + FAD <=> trans-Hex-2-enoyl-CoA + FADH2 (R04751, EC 1.3.8.1). Catalysed by butyryl-CoA dehydrogenase: LK421_13475.
3-Oxohexanoyl-CoA <=> Butanoyl-CoA + Acetyl-CoA. Acetyl-CoA + Butanoyl-CoA <=> CoA + 3-Oxohexanoyl-CoA (R01177, EC 2.3.1.9). Catalysed by acetyl-CoA C-acetyltransferase: LK421_13460.
Butanoyl-CoA <=> Crotonoyl-CoA. Butanoyl-CoA + FAD <=> FADH2 + Crotonoyl-CoA (R01175, EC 1.3.8.1). Catalysed by butyryl-CoA dehydrogenase: LK421_13475.
Crotonoyl-CoA <=> (S)-3-Hydroxybutanoyl-CoA. (S)-3-Hydroxybutanoyl-CoA <=> Crotonoyl-CoA + H2O (R03026, EC 4.2.1.150). Catalysed by short-chain-enoyl-CoA hydratase: LK421_13465.
Acetoacetyl-CoA <=> Acetyl-CoA. 2 Acetyl-CoA <=> CoA + Acetoacetyl-CoA (R00238, EC 2.3.1.9). Catalysed by acetyl-CoA C-acetyltransferase: LK421_13460.
Fumarate <=> (S)-Malate. (S)-Malate <=> Fumarate + H2O (R01082, EC 4.2.1.2). Catalysed by fumarate hydratase subunit alpha: LK421_06775; fumarate hydratase subunit beta: LK421_06770.
